Drug metabolism in Streptococcus salivarius 57 I
Subsystem of AGORA2 Streptococcus salivarius 57 I, a genome-scale metabolic model of Streptococcus salivarius 57 I, version 2.01. It holds 5 reactions and 3 genes.

1. Chloramphenicol Microbiota nitroreduction
   Chloramphenicol + H+ + NADPH <=> H2O + NADP+ + Nitrosochloramphenicol  (cytosol)
   Genes: 1046629.4.686.peg

2. Clonazepam Microbiota nitroreduction
   Clonazepam + 3 H+ + 3 NADPH <=> 7-Aminoclonazepam + 2 H2O + 3 NADP+  (cytosol)
   Genes: 1046629.4.686.peg

3. Cytidine Deaminase (Gemcitabine)
   Gemcitabine + H2O + H+ => 2,2-Difluorodeoxyuridine + Ammonium  (cytosol)
   Genes: 1046629.4.826.peg

4. B-Galactosidase (Lactulose), Extracellular
   H2O + Lactulose => D-Fructose + D-Galactose  (extracellular space)
   Genes: 1046629.4.680_8.peg

5. Nitrazepam Microbiota nitroreduction
   3 H+ + 3 NADPH + Nitrazepam, Benzalin, Neozepam <=> 7-Amino Nitrozepam + 2 H2O + 3 NADP+  (cytosol)
   Genes: 1046629.4.686.peg

Genes: 1046629.4.686.peg, 1046629.4.826.peg, 1046629.4.680_8.peg